L-threonine degradation I in Pseudomonas putida KT2440
Subsystem of Generated from BioCyc Pathway/Genome Database (SystemsBioinformatics/pub-data), a genome-scale metabolic model of Pseudomonas putida KT2440. It holds 3 reactions.

1. Acetyl-CoA:formate C-acetyltransferase (KETOBUTFORMLY-RXN), EC 2.3.1.-
   CoA + 2-oxobutanoate -> propanoyl-CoA + formate  (CCO-CYTOSOL)
   Note: BIOCYC: KETOBUTFORMLY-RXN

2. acetyl-CoA:phosphate acetyltransferase (PTAALT-RXN), EC 2.3.1.222
   propanoyl-CoA + phosphate -> propanoyl phosphate + CoA  (CCO-CYTOSOL)
   Note: BIOCYC: PTAALT-RXN

3. ATP:acetate phosphotransferase (PROPKIN-RXN), EC 2.7.2.15
   propanoyl phosphate + ADP -> propanoate + ATP  (CCO-CYTOSOL)
   Note: BIOCYC: PROPKIN-RXN